One subsystem of AGORA2 Staphylococcus aureus RF122, a genome-scale metabolic model of Staphylococcus aureus RF122, version 2.01: 3 reactions and 3 genes.

reaction | equation | compartment | EC | gene rule | PMID
L-arabinitol:NADP oxidoreductase | L-arabinitol + NADP+ <-> L-arabinose + H+ + NADPH | cytosol | 1.1.1.21 | SAB_RS08785 or SAB_RS03545 | -
L-ribulose-5-phosphate 3-epimerase | L-Ribulose 5-phosphate <-> L-Xylulose 5-phosphate | cytosol | 5.1.3.22, 5.-.-.- | 273036.3.1343_38.peg | -
UDPglucoseNAD+ oxidoreductase | H2O + 2 NAD+ + UDPglucose <-> 3 H+ + 2 NADH + UDP-D-glucuronate | cytosol | 1.1.1.22 | - | -

Subsystem: Pentose and glucuronate interconversions